Generated by homology with MetaCyc database (JunGeng/Microbiota-D3): genome-scale metabolic model of Akkermansia muciniphila
File Akkermansia_muciniphila_ATCC_BAA-835_Metacyc.xml in the GitHub repository JunGeng/Microbiota-D3.
This file was generated using the exportModel function in RAVEN Toolbox 2.0 and OutputSBML in libSBML

The model has 663 reactions, 966 metabolites and 552 genes. Metabolites by compartment: system 966.

Subsystems (reactions, genes):
- Reactions with no subsystem: 206, 205
- mycolate biosynthesis: 26, 1
- tRNA charging: 16, 18
- folate transformations II: 10, 9
- glycolysis III (from glucose): 10, 13
- heterolactic fermentation: 10, 12
- mixed acid fermentation: 10, 9
- Bifidobacterium shunt: 9, 11
- gluconeogenesis I: 9, 10
- gluconeogenesis III: 9, 10
- glycolysis I (from glucose 6-phosphate): 9, 11
- methylerythritol phosphate pathway II: 8, 7
- N10-formyl-tetrahydrofolate biosynthesis: 8, 8
- flavin biosynthesis I (bacteria and plants): 8, 5
- partial TCA cycle (obligate autotrophs): 8, 8
- glycolysis II (from fructose 6-phosphate): 8, 10
- glycolysis IV (plant cytosol): 8, 10
- TCA cycle III (animals): 8, 8
- methylaspartate cycle: 8, 9
- palmitate biosynthesis II (bacteria and plants): 8, 3
- methylerythritol phosphate pathway I: 7, 6
- L-histidine biosynthesis: 7, 7
- folate transformations I: 7, 7
- formaldehyde assimilation III (dihydroxyacetone cycle): 7, 6
- superpathway of glucose and xylose degradation: 7, 8
- TCA cycle I (prokaryotic): 7, 8
- TCA cycle II (plants and fungi): 7, 8
- pyruvate fermentation to propanoate I: 7, 8
- Calvin-Benson-Bassham cycle: 7, 5
- gluconeogenesis II (Methanobacterium thermoautotrophicum): 7, 9
- L-lysine biosynthesis I: 7, 7
- L-lysine biosynthesis VI: 7, 7
- anaerobic energy metabolism (invertebrates, cytosol): 7, 7
- L-tryptophan biosynthesis: 6, 7
- flavin biosynthesis III (fungi): 6, 4
- anhydromuropeptides recycling I: 6, 5
- glycerol degradation to butanol: 6, 7
- TCA cycle V (2-oxoglutarate:ferredoxin oxidoreductase): 6, 6
- reductive TCA cycle I: 6, 6
- reductive TCA cycle II: 6, 6
- glycolysis V (Pyrococcus): 6, 8
- L-lysine biosynthesis II: 6, 6
- L-lysine biosynthesis III: 6, 6
- UDP-N-acetylmuramoyl-pentapeptide biosynthesis I (meso-diaminopimelate containing): 6, 6
- L-arginine biosynthesis II (acetyl cycle): 6, 8
- Rubisco shunt: 6, 6
- tetrapyrrole biosynthesis I (from glutamate): 5, 6
- UDP-N-acetyl-D-galactosamine biosynthesis II: 5, 6
- 1,3-propanediol biosynthesis (engineered): 5, 7
- TCA cycle IV (2-oxoglutarate decarboxylase): 5, 4
- TCA cycle VII (acetate-producers): 5, 5
- TCA cycle VIII (helicobacter): 5, 4
- anaerobic energy metabolism (invertebrates, mitochondrial): 5, 7
- incomplete reductive TCA cycle: 5, 6
- L-arginine biosynthesis IV (archaebacteria): 5, 7
- formaldehyde assimilation II (assimilatory RuMP Cycle): 5, 5
- UDP-N-acetylmuramoyl-pentapeptide biosynthesis III (meso-diaminopimelate containing): 5, 5
- ethylene biosynthesis V (engineered): 5, 5
- L-arginine biosynthesis III (via N-acetyl-L-citrulline): 5, 7
- 8-amino-7-oxononanoate biosynthesis I: 5, 4
- inosine-5'-phosphate biosynthesis I: 4, 3
- inosine-5'-phosphate biosynthesis II: 4, 3
- guanosine ribonucleotides de novo biosynthesis: 4, 5
- toxoflavin biosynthesis: 4, 3
- purine nucleobases degradation II (anaerobic): 4, 3
- L-citrulline biosynthesis: 4, 4
- sucrose biosynthesis II: 4, 5
- stachyose degradation: 4, 4
- sucrose degradation II (sucrose synthase): 4, 4
- Entner-Doudoroff pathway I: 4, 5
- sucrose biosynthesis I (from photosynthesis): 4, 4
- D-galactose degradation I (Leloir pathway): 4, 4
- D-galactose degradation V (Leloir pathway): 4, 4
- reductive acetyl coenzyme A pathway I (homoacetogenic bacteria): 4, 3
- ADP-L-glycero-beta-D-manno-heptose biosynthesis: 4, 3
- flavin biosynthesis II (archaea): 4, 4
- thiazole biosynthesis I (facultative anaerobic bacteria): 4, 4
- pyrimidine deoxyribonucleotides de novo biosynthesis I: 4, 3
- superpathway of pyrimidine deoxyribonucleotides de novo biosynthesis (E. coli): 4, 3
- superpathway of fermentation (Chlamydomonas reinhardtii): 4, 5
- siroheme biosynthesis: 4, 1
- L-isoleucine biosynthesis I (from threonine): 4, 5
- L-isoleucine biosynthesis III: 4, 5
- L-valine biosynthesis: 4, 5
- UMP biosynthesis I: 4, 7
- UDP-N-acetylmuramoyl-pentapeptide biosynthesis II (lysine-containing): 4, 4
- glyoxylate cycle: 4, 3
- chorismate biosynthesis from 3-dehydroquinate: 4, 4
- spermidine biosynthesis II: 4, 4
- L-arginine biosynthesis I (via L-ornithine): 4, 6
- palmitoleate biosynthesis I (from (5Z)-dodec-5-enoate): 4, 3
- 1-butanol autotrophic biosynthesis (engineered): 4, 5
- lipid IVA biosynthesis: 4, 4
- octanoyl-[acyl-carrier protein] biosynthesis (mitochondria, yeast): 4, 5
- thiamine formation from pyrithiamine and oxythiamine (yeast): 4, 3
- thiamine salvage IV (yeast): 4, 3
- NAD de novo biosynthesis I (from aspartate): 3, 3
- nicotine biosynthesis: 3, 3
- superpathway of nicotine biosynthesis: 3, 3
- CMP-8-amino-3,8-dideoxy-D-manno-octulosonate biosynthesis: 3, 3
- inosine-5'-phosphate biosynthesis III: 3, 3
- L-methionine biosynthesis IV (archaea): 3, 3
- tetrahydrofolate biosynthesis: 3, 3
- photorespiration: 3, 4
- purine deoxyribonucleosides salvage: 3, 3
- 5-aminoimidazole ribonucleotide biosynthesis I: 3, 3
- formaldehyde assimilation I (serine pathway): 3, 4
- CDP-diacylglycerol biosynthesis III: 3, 3
- L-proline biosynthesis I: 3, 3
- L-proline biosynthesis III: 3, 3
- UDP-N-acetyl-D-glucosamine biosynthesis II: 3, 4
- sucrose degradation III (sucrose invertase): 3, 4
- type I lipoteichoic acid biosynthesis (S. aureus): 3, 4
- fucose degradation: 3, 3
- sucrose degradation IV (sucrose phosphorylase): 3, 3
- formate assimilation into 5,10-methylenetetrahydrofolate: 3, 2
- tRNA-uridine 2-thiolation (bacteria): 3, 3
- thiazole biosynthesis II (aerobic bacteria): 3, 3
- biotin biosynthesis from 8-amino-7-oxononanoate II: 3, 3
- pyridoxal 5'-phosphate biosynthesis I: 3, 3
- pyrimidine deoxyribonucleotides de novo biosynthesis III: 3, 2
- pyrimidine deoxyribonucleotide phosphorylation: 3, 3
- pyrimidine deoxyribonucleotides biosynthesis from CTP: 3, 3
- pyrimidine deoxyribonucleotides de novo biosynthesis IV: 3, 3
- dTDP-N-acetylthomosamine biosynthesis: 3, 4
- cob(II)yrinate a,c-diamide biosynthesis I (early cobalt insertion): 3, 1
- factor 430 biosynthesis: 3, 1
- L-isoleucine biosynthesis II: 3, 4
- L-isoleucine biosynthesis IV: 3, 4
- pyruvate fermentation to isobutanol (engineered): 3, 4
- UMP biosynthesis II: 3, 6
- UMP biosynthesis III: 3, 6
- UTP and CTP de novo biosynthesis: 3, 4
- adenosylcobinamide-GDP biosynthesis from cobyrinate a,c-diamide: 3, 3
- L-glutamine biosynthesis III: 3, 2
- L-alanine biosynthesis I: 3, 4
- urea cycle: 3, 3
- L-arginine degradation IV (arginine decarboxylase/agmatine deiminase pathway): 3, 3
- putrescine biosynthesis II: 3, 3
- UDP-N-acetyl-D-galactosamine biosynthesis III: 3, 2
- adenosine ribonucleotides de novo biosynthesis: 3, 3
- C4 photosynthetic carbon assimilation cycle, NAD-ME type: 3, 3
- C4 photosynthetic carbon assimilation cycle, PEPCK type: 3, 3
- cis-vaccenate biosynthesis: 3, 4
- Entner-Doudoroff pathway III (semi-phosphorylative): 3, 4
- photosynthetic 3-hydroxybutanoate biosynthesis (engineered): 3, 4
- coenzyme A biosynthesis I (prokaryotic): 3, 3
- xyloglucan degradation II (exoglucanase): 3, 1
- ajugose biosynthesis II (galactinol-independent): 3, 1
- pentose phosphate pathway (non-oxidative branch): 3, 2
- pentose phosphate pathway (partial): 3, 2
- UDP-N-acetyl-D-glucosamine biosynthesis I: 3, 2
- queuosine biosynthesis: 3, 3
- 4-amino-2-methyl-5-diphosphomethylpyrimidine biosynthesis (yeast): 3, 4
- pyridoxal 5'-phosphate salvage II (plants): 3, 2
- thiamine salvage II: 3, 4
- Kdo transfer to lipid IVA I: 2, 1
- CMP-3-deoxy-D-manno-octulosonate biosynthesis: 2, 2
- L-homocysteine biosynthesis: 2, 3
- tRNA-uridine 2-thiolation (yeast mitochondria): 2, 2
- 5-aminoimidazole ribonucleotide biosynthesis II: 2, 2
- superpathway of 5-aminoimidazole ribonucleotide biosynthesis: 2, 2
- folate polyglutamylation: 2, 2
- glucosylglycerol biosynthesis: 2, 2
- L-Ndelta-acetylornithine biosynthesis: 2, 2
- L-ornithine biosynthesis II: 2, 2
- GABA shunt: 2, 2
- L-glutamate degradation IV: 2, 2
- N-acetylglucosamine degradation I: 2, 2
- chitin derivatives degradation: 2, 2
- GDP-glucose biosynthesis: 2, 3
- glucose and glucose-1-phosphate degradation: 2, 3
- glycogen degradation I: 2, 3
- trehalose degradation V: 2, 3
- UDP-alpha-D-glucose biosynthesis I: 2, 2
- tetrahydrofolate salvage from 5,10-methenyltetrahydrofolate: 2, 3
- anhydromuropeptides recycling II: 2, 2
- D-galactose detoxification: 2, 2
- superpathway of glyoxylate cycle and fatty acid degradation: 2, 2
- D-sorbitol degradation I: 2, 2
- GDP-D-glycero-alpha-D-manno-heptose biosynthesis: 2, 2
- flavin biosynthesis IV (mammalian): 2, 1
- tRNA-uridine 2-thiolation (thermophilic bacteria): 2, 2
- conversion of succinate to propanoate: 2, 3
- pyrimidine deoxyribonucleotides de novo biosynthesis II: 2, 3
- dTDP-3-acetamido-3,6-dideoxy-alpha-D-glucose biosynthesis: 2, 3
- dTDP-3-acetamido-alpha-D-fucose biosynthesis: 2, 3
- dTDP-4-O-demethyl-beta-L-noviose biosynthesis: 2, 3
- dTDP-6-deoxy-alpha-D-allose biosynthesis: 2, 3
- dTDP-D-beta-fucofuranose biosynthesis: 2, 3
- dTDP-D-desosamine biosynthesis: 2, 3
- dTDP-D-forosamine biosynthesis: 2, 3
- dTDP-D-olivose, dTDP-D-oliose and dTDP-D-mycarose biosynthesis: 2, 3
- dTDP-D-ravidosamine and dTDP-4-acetyl-D-ravidosamine biosynthesis: 2, 3
- dTDP-L-daunosamine biosynthesis: 2, 3
- dTDP-L-megosamine biosynthesis: 2, 3
- dTDP-L-mycarose biosynthesis: 2, 3
- dTDP-L-olivose biosynthesis: 2, 3
- dTDP-L-rhamnose biosynthesis: 2, 3
- dTDP-N-acetylviosamine biosynthesis: 2, 3
- dTDP-alpha-D-mycaminose biosynthesis: 2, 3
- dTDP-beta-L-4-epi-vancosamine biosynthesis: 2, 3
- dTDP-beta-L-digitoxose biosynthesis: 2, 3
- L-alanine degradation II (to D-lactate): 2, 2
- vancomycin resistance I: 2, 2
- biotin biosynthesis from 8-amino-7-oxononanoate I: 2, 2
- D-arabinose degradation I: 2, 2
- 3-dehydroquinate biosynthesis I: 2, 3
- adenosylcobinamide-GDP salvage from cobinamide I: 2, 1
- adenosylcobinamideGDP salvage from cobinamide II: 2, 2
- superpathway of adenosylcobalamin salvage from cobinamide I: 2, 1
- superpathway of adenosylcobalamin salvage from cobinamide II: 2, 2
- L-phenylalanine biosynthesis I: 2, 1
- L-tyrosine biosynthesis II: 2, 2
- salinosporamide A biosynthesis: 2, 2
- CMP phosphorylation: 2, 3
- reactive oxygen species degradation: 2, 2
- superoxide radicals degradation: 2, 2
- cardiolipin biosynthesis I: 2, 2
- L-leucine biosynthesis: 2, 4
- 3-dehydroquinate biosynthesis II (archaea): 2, 2
- L-homoserine biosynthesis: 2, 2
- ectoine biosynthesis: 2, 2
- grixazone biosynthesis: 2, 2
- norspermidine biosynthesis: 2, 2
- nitric oxide biosynthesis II (mammals): 2, 2
- L-threonine degradation II: 2, 2
- assimilatory sulfate reduction III: 2, 4
- L-methionine degradation I (to L-homocysteine): 2, 2
- S-adenosyl-L-methionine cycle II: 2, 2
- L-cysteine biosynthesis I: 2, 3
- L-ornithine biosynthesis I: 2, 2
- lipoate biosynthesis and incorporation I: 2, 2
- fatty acid elongation -- saturated: 2, 3
- vancomycin resistance II: 2, 2
- di-trans,poly-cis-undecaprenyl phosphate biosynthesis: 2, 2
- fatty acid biosynthesis initiation II: 2, 2
- superpathway of fatty acid biosynthesis initiation (E. coli): 2, 2
- phosphopantothenate biosynthesis I: 2, 2
- L-aspartate degradation II: 2, 2
- cob(II)yrinate a,c-diamide biosynthesis II (late cobalt incorporation): 2, 1
- (5Z)-dodecenoate biosynthesis I: 2, 3
- (5Z)-dodecenoate biosynthesis II: 2, 3
- fatty acid biosynthesis initiation I: 2, 2
- palmitate biosynthesis I (animals and fungi): 2, 3
- 2-oxoglutarate decarboxylation to succinyl-CoA: 2, 2
- glycine cleavage: 2, 2
- Entner-Doudoroff pathway II (non-phosphorylative): 2, 3
- poly(3-O-beta-D-glucopyranosyl-N-acetylgalactosamine 1-phosphate) wall teichoic acid biosynthesis: 2, 2
- poly(glycerol phosphate) wall teichoic acid biosynthesis: 2, 2
- poly(ribitol phosphate) wall teichoic acid biosynthesis I (B. subtilis): 2, 2
- poly(ribitol phosphate) wall teichoic acid biosynthesis II (S. aureus): 2, 2
- GDP-mannose biosynthesis: 2, 2
- L-ascorbate biosynthesis I (L-galactose pathway): 2, 2
- glutaminyl-tRNAgln biosynthesis via transamidation: 2, 3
- N-end rule pathway I (prokaryotic): 2, 1
- NADH to hydrogen peroxide electron transfer: 2, 2
- NAD/NADH phosphorylation and dephosphorylation: 2, 6
- NADH to cytochrome bd oxidase electron transfer I: 2, 7
- assimilatory sulfate reduction II: 2, 3
- pyruvate to cytochrome bd oxidase electron transfer: 2, 3
- nickel cofactor biosynthesis: 2, 2
- hydrogen to fumarate electron transfer: 2, 2
- NADH to fumarate electron transfer: 2, 2
- protein N-glycosylation processing phase (plants and animals): 2, 2
- protein N-glycosylation processing phase (yeast): 2, 2
- teichuronic acid biosynthesis (B. subtilis 168): 2, 2
- nitroglycerin degradation: 2, 1
- pyruvate fermentation to acetate IV: 2, 2
- L-proline biosynthesis II (from arginine): 2, 2
- 4-amino-2-methyl-5-diphosphomethylpyrimidine biosynthesis: 2, 3
- hydroxymethylpyrimidine salvage: 2, 2
- L-cysteine biosynthesis IX (Trichomonas vaginalis): 2, 2
- L-serine biosynthesis I: 2, 2
- tetrapyrrole biosynthesis II (from glycine): 2, 2
- pyridoxal 5'-phosphate salvage I: 2, 1
- chitin biosynthesis: 2, 2
- starch biosynthesis: 2, 2
- peptidoglycan biosynthesis I (meso-diaminopimelate containing): 2, 2
- coenzyme A biosynthesis II (eukaryotic): 2, 3
- peptidoglycan maturation (meso-diaminopimelate containing): 2, 2
- 3-hydroxypropanoate cycle: 2, 3
- 3-hydroxypropanoate/4-hydroxybutanate cycle: 2, 3
- propanoyl CoA degradation I: 2, 3
- formaldehyde oxidation VII (THF pathway): 2, 1
- GDP-6-deoxy-D-altro-heptose biosynthesis: 1, 1
- butanol and isobutanol biosynthesis (engineered): 1, 1
- pyruvate fermentation to butanol I: 1, 1
- pyruvate fermentation to butanol II (engineered): 1, 1
- Kdo transfer to lipid IVA II: 1, 1
- adenosine nucleotides degradation I: 1, 1
- inosine 5'-phosphate degradation: 1, 1
- bacimethrin and bacimethrin pyrophosphate biosynthesis: 1, 1
- heme b biosynthesis III (from siroheme): 1, 2
- L-methionine biosynthesis I: 1, 1
- L-methionine biosynthesis III: 1, 1
- L-methionine salvage from L-homocysteine: 1, 1
- 6-hydroxymethyl-dihydropterin diphosphate biosynthesis III (Chlamydia): 1, 1
- L-tryptophan degradation II (via pyruvate): 1, 1
- glycine betaine degradation I: 1, 1
- glycine betaine degradation II (mammalian): 1, 1
- glycine biosynthesis I: 1, 1
- glycolate and glyoxylate degradation I: 1, 1
- glycolate and glyoxylate degradation II: 1, 1
- glycolate and glyoxylate degradation III: 1, 1
- CDP-diacylglycerol biosynthesis I: 1, 1
- CDP-diacylglycerol biosynthesis II: 1, 1
- L-glutamate biosynthesis III: 1, 1
- nitrate reduction V (assimilatory): 1, 1
- nitrate reduction VI (assimilatory): 1, 1
- L-glutamate degradation IX (via 4-aminobutanoate): 1, 1
- L-glutamine degradation I: 1, 1
- 3,3'-disulfanediyldipropannoate degradation: 1, 1
- chitin degradation I (archaea): 1, 1
- phytate degradation I: 1, 1
- trehalose degradation I (low osmolarity): 1, 2
- trehalose degradation II (cytosolic): 1, 2
- trehalose degradation IV: 1, 2
- GDP-6-deoxy-D-talose biosynthesis: 1, 1
- GDP-D-perosamine biosynthesis: 1, 1
- GDP-D-rhamnose biosynthesis: 1, 1
- GDP-L-colitose biosynthesis: 1, 1
- GDP-L-fucose biosynthesis I (from GDP-D-mannose): 1, 1
- GDP-mycosamine biosynthesis: 1, 1
- ppGpp biosynthesis: 1, 2
- protein O-[N-acetyl]-glucosylation: 1, 1
- ABH and Lewis epitopes biosynthesis from type 2 precursor disaccharide: 1, 1
- biosynthesis of Lewis epitopes (H. pylori): 1, 1
- Lipid A-core biosynthesis (E. coli K-12): 1, 1
- mannitol cycle: 1, 1
- sucrose degradation I (sucrose phosphotransferase): 1, 1
- sucrose degradation VII (sucrose 3-dehydrogenase): 1, 1
- FR-900098 and FR-33289 antibiotics biosynthesis: 1, 1
- detoxification of reactive carbonyls in chloroplasts: 1, 2
- methylglyoxal degradation III: 1, 2
- brassicicene C biosynthesis: 1, 1
- fusicoccin A biosynthesis: 1, 1
- geranylgeranyl diphosphate biosynthesis: 1, 1
- methyl phomopsenoate biosynthesis: 1, 1
- ophiobolin F biosynthesis: 1, 1
- paspaline biosynthesis: 1, 1
- plaunotol biosynthesis: 1, 1
- stellatic acid biosynthesis: 1, 1
- L-alanine biosynthesis III: 1, 1
- molybdenum cofactor biosynthesis: 1, 1
- tRNA-uridine 2-thiolation (cytoplasmic): 1, 1
- tRNA-uridine 2-thiolation (mammalian mitochondria): 1, 1
- DIBOA-glucoside biosynthesis: 1, 1
- pyruvate fermentation to acetoin III: 1, 1
- guanosine deoxyribonucleotides de novo biosynthesis I: 1, 2
- guanosine deoxyribonucleotides de novo biosynthesis II: 1, 2
- D-arabinose degradation II: 1, 1
- adenosine deoxyribonucleotides de novo biosynthesis: 1, 1
- adenosine deoxyribonucleotides de novo biosynthesis II: 1, 1
- xylitol degradation: 1, 1
- N6-L-threonylcarbamoyladenosine37-modified tRNA biosynthesis: 1, 1
- UTP and CTP dephosphorylation I: 1, 1
- UTP and CTP dephosphorylation II: 1, 1
- L-phenylalanine biosynthesis II: 1, 1
- L-tyrosine biosynthesis I: 1, 1
- L-tyrosine biosynthesis III: 1, 1
- bacilysin biosynthesis: 1, 1
- acetoin degradation: 1, 2
- methanol oxidation to formaldehyde IV: 1, 1
- tunicamycin biosynthesis: 1, 1
- L-valine degradation I: 1, 1
- L-valine degradation II: 1, 1
- L-leucine degradation I: 1, 1
- L-leucine degradation III: 1, 1
- L-leucine degradation IV (Stickland reaction): 1, 1
- L-isoleucine biosynthesis V: 1, 1
- L-isoleucine degradation I: 1, 1
- L-isoleucine degradation II: 1, 1
- lactose degradation III: 1, 3
- L-arginine degradation III (arginine decarboxylase/agmatinase pathway): 1, 1
- arginine dependent acid resistance: 1, 1
- putrescine biosynthesis I: 1, 1
- putrescine biosynthesis IV: 1, 1
- spermidine biosynthesis III: 1, 1
- 4-hydroxy-2(1H)-quinolone biosynthesis: 1, 2
- acridone alkaloid biosynthesis: 1, 2
- superpathway of dTDP-glucose-derived O-antigen building blocks biosynthesis: 1, 1
- melibiose degradation: 1, 1
- trehalose degradation VI (periplasmic): 1, 1
- L-alanine degradation I: 1, 2
- L-alanine biosynthesis II: 1, 1
- L-alanine degradation III: 1, 1
- ubiquinol-10 biosynthesis (eukaryotic): 1, 1
- ubiquinol-10 biosynthesis (prokaryotic): 1, 1
- assimilatory sulfate reduction I: 1, 2
- N-acetylneuraminate and N-acetylmannosamine degradation I: 1, 1
- N-acetylneuraminate and N-acetylmannosamine degradation II: 1, 1
- pyruvate fermentation to (R)-acetoin I: 1, 2
- pyruvate fermentation to (R)-acetoin II: 1, 2
- pyruvate fermentation to (S)-acetoin: 1, 2
- protein N-glycosylation (bacterial): 1, 1
- protein O-glycosylation (Neisseria): 1, 1
- 2-oxoisovalerate decarboxylation to isobutanoyl-CoA: 1, 1
- 8-amino-7-oxononanoate biosynthesis III: 1, 1
- lipoate biosynthesis and incorporation II: 1, 1
- lipoate biosynthesis and incorporation III (Bacillus): 1, 1
- patulin biosynthesis: 1, 1
- D-serine metabolism: 1, 1
- lipoprotein posttranslational modification: 1, 1
- octaprenyl diphosphate biosynthesis: 1, 1
- ornithine lipid biosynthesis: 1, 1
- erythro-tetrahydrobiopterin biosynthesis II: 1, 1
- erythro-tetrahydrobiopterin biosynthesis I: 1, 1
- myo-inositol biosynthesis: 1, 1
- methyl parathion degradation: 1, 1
- L-asparagine degradation III (mammalian): 1, 1
- L-aspartate biosynthesis: 1, 1
- L-aspartate degradation I: 1, 1
- L-glutamate degradation II: 1, 1
- chitin degradation II (Vibrio): 1, 9
- all-trans-farnesol biosynthesis: 1, 1
- juvenile hormone III biosynthesis II: 1, 1
- fatty acid biosynthesis initiation III: 1, 1
- fatty acid biosynthesis (plant mitochondria): 1, 1
- mupirocin biosynthesis: 1, 1
- sulfoquinovosyl diacylglycerol biosynthesis: 1, 1
- glycine biosynthesis II: 1, 1
- L-rhamnose degradation III: 1, 1
- L-glutamate degradation VII (to butanoate): 1, 2
- hydrogen production III: 1, 2
- hydrogen production VI: 1, 2
- hydrogen production VIII: 1, 2
- methanofuran biosynthesis: 1, 1
- thioredoxin pathway: 1, 1
- D-arabinose degradation III: 1, 1
- D-galactarate degradation II: 1, 1
- D-galacturonate degradation II: 1, 1
- D-glucarate degradation II: 1, 1
- D-glucuronate degradation II: 1, 1
- D-xylose degradation III: 1, 1
- D-xylose degradation V: 1, 1
- trans-4-hydroxy-L-proline degradation II: 1, 1
- juvenile hormone III biosynthesis I: 1, 1
- (R)-cysteate degradation: 1, 1
- coenzyme M biosynthesis II: 1, 1
- sulfolactate degradation III: 1, 1
- glutathione-mediated detoxification II: 1, 2
- L-selenocysteine biosynthesis I (bacteria): 1, 1
- L-selenocysteine biosynthesis II (archaea and eukaryotes): 1, 1
- gamma-glutamyl cycle: 1, 1
- glutathione degradation (DUG pathway - yeast): 1, 1
- glycine betaine biosynthesis II (Gram-positive bacteria): 1, 1
- L-lysine biosynthesis V: 1, 1
- limonene degradation III (to perillate): 1, 2
- 8-amino-7-oxononanoate biosynthesis II: 1, 1
- cis-zeatin biosynthesis: 1, 1
- L-asparagine biosynthesis III (tRNA-dependent): 1, 1
- oxidized GTP and dGTP detoxification: 1, 1
- peptidoglycan biosynthesis IV (Enterococcus faecium): 1, 1
- glycerol-3-phosphate to hydrogen peroxide electron transport: 1, 1
- 3-methylbutanol biosynthesis (engineered): 1, 3
- Fe(II) oxidation: 1, 5
- NADH to cytochrome bo oxidase electron transfer I: 1, 5
- aerobic respiration I (cytochrome c): 1, 5
- aerobic respiration III (alternative oxidase pathway): 1, 5
- L-glutamate degradation V (via hydroxyglutarate): 1, 1
- pyruvate to cytochrome bo oxidase electron transfer: 1, 1
- L-glutamate biosynthesis I: 1, 1
- L-glutamine degradation II: 1, 1
- ATP biosynthesis: 1, 2
- 5-hydroxybenzimidazolyl adenosylcobamide biosynthesis from adenosylcobinamide-GDP: 1, 1
- methylglyoxal degradation IV: 1, 1
- methylglyoxal degradation V: 1, 1
- hydrogen to dimethyl sulfoxide electron transfer: 1, 1
- hydrogen to trimethylamine N-oxide electron transfer: 1, 1
- glycerol-3-phosphate to fumarate electron transfer: 1, 1
- phosalacine biosynthesis: 1, 1
- phosphinothricin tripeptide biosynthesis: 1, 1
- NADH to dimethyl sulfoxide electron transfer: 1, 1
- NADH to trimethylamine N-oxide electron transfer: 1, 1
- nitrate reduction VIII (dissimilatory): 1, 1
- NADH to cytochrome bd oxidase electron transfer II: 1, 2
- succinate to cytochrome bd oxidase electron transfer: 1, 2
- indole-3-acetate biosynthesis I: 1, 1
- indolmycin biosynthesis: 1, 1
- S-methyl-5'-thioadenosine degradation III: 1, 1
- type IV lipoteichoic acid biosynthesis (S. pneumoniae): 1, 4
- 5,6-dimethylbenzimidazole biosynthesis I (aerobic): 1, 1
- roseoflavin biosynthesis: 1, 1
- oleandomycin activation/inactivation: 1, 2
- UDP-alpha-D-glucuronate biosynthesis (from UDP-glucose): 1, 1
- UDP-alpha-D-galactose biosynthesis: 1, 1
- colanic acid building blocks biosynthesis: 1, 1
- mycolyl-arabinogalactan-peptidoglycan complex biosynthesis: 1, 1
- superpathway of UDP-glucose-derived O-antigen building blocks biosynthesis: 1, 1
- UDP-N-acetyl-D-galactosamine biosynthesis I: 1, 1
- UDP-alpha-D-xylose biosynthesis: 1, 1
- NAD biosynthesis from 2-amino-3-carboxymuconate semialdehyde: 1, 1
- rutin degradation: 1, 1
- pyruvate fermentation to ethanol I: 1, 1
- reductive monocarboxylic acid cycle: 1, 1
- sucrose degradation V (sucrose alpha-glucosidase): 1, 2
- Methanobacterium thermoautotrophicum biosynthetic metabolism: 1, 1
- L-arginine degradation VI (arginase 2 pathway): 1, 1
- L-ornithine degradation II (Stickland reaction): 1, 1
- PRPP biosynthesis: 1, 1
- pyrimidine deoxyribonucleosides salvage: 1, 1
- L-threonine degradation III (to methylglyoxal): 1, 1
- aminopropanol phosphate biosynthesis II: 1, 1
- L-threonine degradation V: 1, 1
- procollagen hydroxylation and glycosylation: 1, 2
- thiamine diphosphate biosynthesis IV (eukaryotes): 1, 2
- thiamine diphosphate biosynthesis I (E. coli): 1, 1
- thiamine diphosphate biosynthesis II (Bacillus): 1, 1
- thiamine salvage I: 1, 1
- L-phenylalanine biosynthesis III (cytosolic, plants): 1, 1
- D-galactosamine and N-acetyl-D-galactosamine degradation: 1, 1
- N-acetyl-D-galactosamine degradation: 1, 1
- galactitol degradation: 1, 1
- lactose and galactose degradation I: 1, 1
- ethylene biosynthesis III (microbes): 1, 1
- glycogen biosynthesis I (from ADP-D-Glucose): 1, 1
- glycogen biosynthesis III (from alpha-maltose 1-phosphate): 1, 1
- glycogen degradation II: 1, 1
- starch degradation III: 1, 1
- starch degradation V: 1, 1
- streptomycin biosynthesis: 1, 1
- dissimilatory sulfate reduction I (to hydrogen sufide)): 1, 2
- dissimilatory sulfate reduction II (to thiosulfate): 1, 2
- sulfate activation for sulfonation: 1, 2
- sulfite oxidation III: 1, 2
- 4-aminobutanoate degradation I: 1, 1
- 4-aminobutanoate degradation IV: 1, 1
- N-methylpyrrolidone degradation: 1, 1
- cardiolipin biosynthesis II: 1, 1
- cardiolipin biosynthesis III: 1, 1
- phosphatidylglycerol biosynthesis I (plastidic): 1, 1
- phosphatidylglycerol biosynthesis II (non-plastidic): 1, 1
- pyruvate fermentation to acetate V: 1, 2
- pyruvate fermentation to acetate VI: 1, 2
- L-lysine fermentation to acetate and butanoate: 1, 1
- acetate and ATP formation from acetyl-CoA I: 1, 1
- acetylene degradation: 1, 1
- ethanolamine utilization: 1, 1
- gallate degradation III (anaerobic): 1, 1
- methanogenesis from acetate: 1, 1
- pyruvate fermentation to acetate II: 1, 1
- sulfoacetaldehyde degradation I: 1, 1
- sulfolactate degradation II: 1, 1
- 1,5-anhydrofructose degradation: 1, 1
- D-sorbitol biosynthesis I: 1, 1
- formaldehyde oxidation I: 1, 1
- sucrose biosynthesis III: 1, 1
- 4-aminobenzoate biosynthesis: 1, 1
- D-cycloserine biosynthesis: 1, 1
- L-cysteine biosynthesis VII (from S-sulfo-L-cysteine): 1, 1
- seleno-amino acid biosynthesis (plants): 1, 1
- L-citrulline degradation: 1, 1
- sedoheptulose bisphosphate bypass: 1, 1
- 2'-deoxymugineic acid phytosiderophore biosynthesis: 1, 1
- S-adenosyl-L-methionine biosynthesis: 1, 1
- ethylene biosynthesis I (plants): 1, 1
- NAD salvage pathway II (PNC IV cycle): 1, 1
- 2-carboxy-1,4-naphthoquinol biosynthesis: 1, 1
- NAD phosphorylation and dephosphorylation: 1, 1
- NAD phosphorylation and transhydrogenation: 1, 1
- NAD/NADP-NADH/NADPH cytosolic interconversion (yeast): 1, 1
- NAD/NADP-NADH/NADPH mitochondrial interconversion (yeast): 1, 1
- crotonyl-CoA/ethylmalonyl-CoA/hydroxybutyryl-CoA cycle (engineered): 1, 2
- L-histidine degradation III: 1, 1
- purine nucleobases degradation I (anaerobic): 1, 1
- ulvan degradation: 1, 1
- phytol degradation: 1, 1
- C4 photosynthetic carbon assimilation cycle, NADP-ME type: 1, 1